CoA synthesis in Bacillus toyonensis HuB4 10
Subsystem of AGORA2 Bacillus toyonensis HuB4 10, a genome-scale metabolic model of Bacillus toyonensis HuB4 10, version 2.01. It holds 11 reactions and 14 genes.

- apoprotein + CoA => acyl carrier protein + H+ + adenosine 3,5-bismonophosphate(4-) in the cytosol. acyl-carrier protein synthase (EC 2.7.8.7), encoded by Bacillus_toyonensis_HuB4_10__.RAST.CDS.5239. MetaNetX MNXR81542.
- 3-methyl-2-oxobutanoate + H2O + 5,10-Methylenetetrahydrofolate => 2-Dehydropantoate + 5,6,7,8-Tetrahydrofolate in the cytosol. 3-methyl-2-oxobutanoate hydroxymethyltransferase (EC 2.1.2.11), encoded by 1053210.3.794.peg. MetaNetX MNXR3626.
- 2-Dehydropantoate + H+ + NADPH => NADP+ + (R)-Pantoate in the cytosol. 2-dehydropantoate 2-reductase (EC 1.1.1.169), encoded by 1053210.3.1061.peg or 1053210.3.3147.peg.
- beta-alanine + ATP + (R)-Pantoate => AMP + H+ + (R)-Pantothenate + Diphosphate in the cytosol. pantothenate synthase (EC 6.3.2.1), encoded by 1053210.3.795.peg. MetaNetX MNXR4088.
- ATP + (R)-Pantothenate => D-4-Phosphopantothenate + ADP + H+ in the cytosol. Pantothenate Kinase (EC 2.7.1.33), encoded by 1053210.3.2122_8.peg or 1053210.3.4733_9.peg. Rhea 16376; KEGG R03018; MetaNetX MNXR103050.
- D-4-Phosphopantothenate + ATP + L-cysteine => N-((R)-4-Phosphopantothenoyl)-L-cysteine + AMP + H+ + Diphosphate in the cytosol. Phosphopantothenate-Cysteine Ligase (EC 6.3.2.-, 6.3.2.5), encoded by Bacillus_toyonensis_HuB4_10__.RAST.CDS.2174 or Bacillus_toyonensis_HuB4_10__.RAST.CDS.3122. Rhea 25159; KEGG R04230; MetaNetX MNXR103120.
- N-((R)-4-Phosphopantothenoyl)-L-cysteine + H+ => CO2 + Pantetheine 4-phosphate in the cytosol. Phosphopantothenoylcysteine Decarboxylase (EC 4.1.1.36), encoded by 1053210.3.3085.peg. Rhea 16796; KEGG R03269; MetaNetX MNXR103098.
- ATP + H+ + Pantetheine 4-phosphate => Dephospho-CoA + Diphosphate in the cytosol. Phosphopantetheine Adenylyltransferase (Ec 2.7.7.3), encoded by 1053210.3.3156_15.peg or 1053210.3.5008_16.peg. MetaNetX MNXR4514.
- ATP + Dephospho-CoA => ADP + CoA + H+ in the cytosol. Dephospho Coenzyme A Kinase (EC 2.7.1.24), encoded by 1053210.3.3809_12.peg. Rhea 18248; KEGG R00130; MetaNetX MNXR97762.
- ATP + pantetheine <=> ADP + H+ + Pantetheine 4-phosphate in the cytosol. ATP:Pantothenate 4-Phosphotransferase (EC 2.7.1.33), encoded by 1053210.3.2122_8.peg or 1053210.3.4733_9.peg. MetaNetX MNXR5843.
- D-4-Phosphopantothenate + CTP + L-cysteine => N-((R)-4-Phosphopantothenoyl)-L-cysteine + CMP + H+ + Diphosphate in the cytosol. (R)-4-Phosphopantothenate:L-Cysteine Ligase Ec:6.3.2.5, encoded by 1053210.3.2143.peg or 1053210.3.3085.peg. MetaNetX MNXR4400.